AGORA 1.03 Enterobacter aerogenes KCTC 2190: Glycolysis/gluconeogenesis
Organism: Enterobacter aerogenes KCTC 2190
37 reactions and 62 genes.

1. 6-phospho-beta-glucosidase (6PHBG), EC 3.2.1.86
   H2O + Salicin 6-phosphate => 2-(Hydroxymethyl)phenol + D-Glucose 6-phosphate  (cytosol)
   Genes: g.55.peg.2475 or g.55.peg.4462 or g.55.peg.781 or g.55.peg.4417 or g.55.peg.1885 or g.55.peg.2458

2. alpha-D-Glucose 6-phosphate ketol-isomerase (G6PI), EC 5.1.3.15, 5.3.1.9
   D-Glucose 6-phosphate <=> beta-D-glucose 6-phosphate  (cytosol)
   Genes: g.55.peg.540

3. beta-D-Glucose 6-phosphate ketol-isomerase (G6PI3), EC 5.3.1.9
   beta-D-glucose 6-phosphate <=> D-Fructose 6-phosphate  (cytosol)
   Genes: g.55.peg.540

4. Phosphofructokinase (PFK), EC 2.7.1.11
   ATP + D-Fructose 6-phosphate => ADP + D-Fructose 1,6-bisphosphate + H+  (cytosol)
   Genes: 1028307.3.peg.1501 or 1028307.3.peg.3393

5. Fructose-Bisphosphate Aldolase (FBA), EC 4.1.2.13
   D-Fructose 1,6-bisphosphate <=> Dihydroxyacetone phosphate + Glyceraldehyde 3-phosphate  (cytosol)
   Genes: 1028307.3.peg.4689 or 1028307.3.peg.587

6. Triose-Phosphate Isomerase (TPI), EC 5.3.1.1
   Dihydroxyacetone phosphate <=> Glyceraldehyde 3-phosphate  (cytosol)
   Genes: 1028307.3.peg.1292

7. Glyceraldehyde-3-Phosphate Dehydrogenase (GAPD), EC 1.2.1.12, 1.2.1.59
   Glyceraldehyde 3-phosphate + NAD+ + phosphate <=> 3-Phospho-D-glyceroyl phosphate + H+ + NADH  (cytosol)
   Genes: 1028307.3.peg.4066 or 1028307.3.peg.4325

8. Acylphosphatase (ACYP), EC 3.6.1.7
   3-Phospho-D-glyceroyl phosphate + H2O => 3-Phospho-D-glycerate + H+ + phosphate  (cytosol)
   Genes: g.55.peg.2137

9. Phosphoglycerate Kinase (PGK), EC 2.7.2.3
   3-Phospho-D-glycerate + ATP <=> 3-Phospho-D-glyceroyl phosphate + ADP  (cytosol)
   Genes: 1028307.3.peg.588

10. D-Glyceraldehyde-3-phosphate:NADP+ oxidoreductase(phosphorylating) (GAPD_NADP)
   Glyceraldehyde 3-phosphate + NADP+ + phosphate <=> 3-Phospho-D-glyceroyl phosphate + H+ + NADPH  (cytosol)
   Genes: g.55.peg.1519

11. Phosphoglycerate Mutase (PGM), EC 5.4.2.1, 5.4.2.11, 5.4.2.12
   D-Glycerate 2-phosphate <=> 3-Phospho-D-glycerate  (cytosol)
   Genes: 1028307.3.peg.1249 or 1028307.3.peg.2120 or 1028307.3.peg.2853 or 1028307.3.peg.3782

12. Fructose-Bisphosphatase (FBP), EC 3.1.3.11
   D-Fructose 1,6-bisphosphate + H2O => D-Fructose 6-phosphate + phosphate  (cytosol)
   Genes: 1028307.3.peg.1288 or 1028307.3.peg.1904

13. Glucose-6-Phosphate Isomerase (PGI), EC 5.3.1.9
   D-Glucose 6-phosphate <=> D-Fructose 6-phosphate  (cytosol)
   Genes: 1028307.3.peg.1662

14. Phosphoglucomutase (PGMT), EC 5.4.2.2, 5.4.2.5, 5.4.2.8
   D-Glucose 1-phosphate <=> D-Glucose 6-phosphate  (cytosol)
   Genes: g.55.peg.2384

15. Salicin 6 phosphate glucohydrolase (6PHBG2)
   H2O + Salicin 6-phosphate => 2-(Hydroxymethyl)phenol + beta-D-glucose 6-phosphate  (cytosol)
   Genes: g.55.peg.2959 or (g.55.peg.4462 or g.55.peg.2475 or g.55.peg.781 or g.55.peg.2458 or g.55.peg.1885 or g.55.peg.4417) or (g.55.peg.781 or g.55.peg.4462 or g.55.peg.2475 or g.55.peg.2458 or g.55.peg.1885 or g.55.peg.4417)

16. Arbutin 6-phosphate glucohydrolase (AB6PGH), EC 3.2.1.86
   Arbutin 6-phosphate + H2O => D-Glucose 6-phosphate + Hydroquinone  (cytosol)
   Genes: g.55.peg.781 or g.55.peg.2475 or g.55.peg.4462 or g.55.peg.4417 or g.55.peg.1885 or g.55.peg.2458

17. Arbutin 6-phosphate glucohydrolase (AB6PGH2)
   Arbutin 6-phosphate + H2O => beta-D-glucose 6-phosphate + Hydroquinone  (cytosol)
   Genes: g.55.peg.2959 or (g.55.peg.4462 or g.55.peg.2475 or g.55.peg.781 or g.55.peg.1885 or g.55.peg.2458 or g.55.peg.4417) or (g.55.peg.2458 or g.55.peg.1885 or g.55.peg.4417 or g.55.peg.781 or g.55.peg.4462 or g.55.peg.2475)

18. alcohol dehydrogenase (ethanol) (ALCD2x), EC 1.1.1.1, 1.1.1.71
   ethanol + NAD+ <=> acetaldehyde + H+ + NADH  (cytosol)
   Genes: (g.55.peg.34 or g.55.peg.3237 or g.55.peg.2537 or g.55.peg.1299 or g.55.peg.345 or g.55.peg.4844 or g.55.peg.3247) or (g.55.peg.34 or g.55.peg.3237 or g.55.peg.2537 or g.55.peg.1299 or g.55.peg.345 or g.55.peg.4844 or g.55.peg.3247)

19. Aldehyde Dehydrogenase (Acetaldehyde, NAD) (ALDD2x), EC 1.2.1.3, 1.2.1.5
   acetaldehyde + H2O + NAD+ => acetate + 2 H+ + NADH  (cytosol)
   Genes: g.55.peg.4367 or g.55.peg.1647 or g.55.peg.4622 or g.55.peg.2662 or g.55.peg.4000 or g.55.peg.1782

20. Acetyl Coenzyme A Synthetase (ACS), EC 6.2.1.1
   acetate + ATP + CoA => Acetyl-CoA + AMP + Diphosphate  (cytosol)
   Genes: g.55.peg.226

21. pyruvate dehydrogenase (dihydrolipoamide) reversible (PDHbr), EC 2.3.1.12, 2.3.1.168
   S-Acetyldihydrolipoamide + CoA <=> Acetyl-CoA + dihydrolipoamide  (cytosol)
   Genes: g.55.peg.1828

22. pyruvate dehydrogenase (dihydrolipoamide dehydrogenase) (PDHc)
   dihydrolipoamide + NAD+ => H+ + lipoamide + NADH  (cytosol)
   Genes: g.55.peg.1943 or g.55.peg.1943

23. pyruvate dehydrogenase (lipoamide) (PDHa), EC 1.2.4.1
   H+ + lipoamide + pyruvate => S-Acetyldihydrolipoamide + CO2  (cytosol)

24. Thiamin diphosphate carboxylase (THMPPC)
   acetaldehyde + Thiamine diphosphate <=> Hydroxy ethyl Thiamin diphosphate  (cytosol)
   Genes: g.55.peg.4038 or g.55.peg.4038

25. 6-phospho-beta-glucosidase (BGLA1)
   6-Phospho-beta-D-glucosyl-(1,4)-D-glucose + H2O => D-Glucose 6-phosphate + D-glucose  (cytosol)
   Genes: (g.55.peg.1885 or g.55.peg.2458 or g.55.peg.4417 or g.55.peg.4462 or g.55.peg.2475 or g.55.peg.781) or (g.55.peg.1885 or g.55.peg.2458 or g.55.peg.4417 or g.55.peg.4462 or g.55.peg.2475 or g.55.peg.781)

26. aldose 1-epimerase (glucose), reversible (GALM1r)
   beta D-glucose <=> D-glucose  (cytosol)
   Genes: g.55.peg.2824 or g.55.peg.2624

27. Hexokinase (D-Glucose:ATP) (HEX1), EC 2.7.1.1, 2.7.1.2
   ATP + D-glucose => ADP + D-Glucose 6-phosphate + H+  (cytosol)
   Genes: 1028307.3.peg.2477 or 1028307.3.peg.3227 or 1028307.3.peg.44

28. Enolase (ENO), EC 4.2.1.11
   D-Glycerate 2-phosphate <=> H2O + Phosphoenolpyruvate  (cytosol)
   Genes: 1028307.3.peg.383

29. Pyruvate Kinase (PYK), EC 2.7.1.40
   ADP + H+ + Phosphoenolpyruvate => ATP + pyruvate  (cytosol)
   Genes: g.55.peg.3659 or g.55.peg.2316

30. L-Lactate Dehydrogenase (LDH_L), EC 1.1.1.27
   (S)-lactate + NAD+ <=> H+ + NADH + pyruvate  (cytosol)
   Genes: g.55.peg.195 or g.55.peg.195

31. phosphoenolpyruvate synthase (PPS), EC 2.7.9.2
   ATP + H2O + pyruvate => AMP + 2 H+ + Phosphoenolpyruvate + phosphate  (cytosol)
   Genes: g.55.peg.2889

32. fructose-1-phosphate kinase (FRUK), EC 2.7.1.56
   ATP + D-Fructose 1-phosphate => ADP + D-Fructose 1,6-bisphosphate + H+  (cytosol)
   Genes: 1028307.3.peg.4760

33. Glucose-1-phosphatase, irreversible (G1PPi)
   D-Glucose 1-phosphate + H2O => D-glucose + phosphate  (cytosol)
   Genes: g.55.peg.2428

34. glucose-1-phosphate adenylyltransferase (GLGC), EC 2.7.7.27
   ATP + D-Glucose 1-phosphate + H+ => ADP alpha-D-glucoside(2-) + Diphosphate  (cytosol)
   Genes: g.55.peg.159 and unknown gene

35. ATPD-glucose 6-phosphotransferase (HEXb)
   ATP + beta D-glucose => ADP + beta-D-glucose 6-phosphate + H+  (cytosol)
   Genes: g.55.peg.3347 or g.55.peg.2658

36. Phosphoenolpyruvate Carboxykinase (GTP) (PEPCK)
   GTP + Oxaloacetate => CO2 + GDP + Phosphoenolpyruvate  (cytosol)
   Genes: g.55.peg.414

37. Phosphofructokinase (PFK_2), EC 2.7.1.11, 2.7.1.144, 2.7.1.56
   ATP + D-Tagatose 6-phosphate => ADP + H+ + D-Tagatose 1,6-biphosphate  (cytosol)
   Genes: (unknown gene and g.55.peg.4126) or g.55.peg.731 or g.55.peg.2880

Genes: g.55.peg.2475, g.55.peg.4462, g.55.peg.781, g.55.peg.4417, g.55.peg.1885, g.55.peg.2458, g.55.peg.2959, g.55.peg.226, g.55.peg.2137, g.55.peg.34, g.55.peg.3237, g.55.peg.2537, g.55.peg.1299, g.55.peg.345, g.55.peg.4844, g.55.peg.3247, g.55.peg.4367, g.55.peg.1647, g.55.peg.4622, g.55.peg.2662, g.55.peg.4000, g.55.peg.1782, 1028307.3.peg.383, 1028307.3.peg.4689, 1028307.3.peg.587, 1028307.3.peg.1288, 1028307.3.peg.1904, 1028307.3.peg.4760, g.55.peg.2428, g.55.peg.540, g.55.peg.2824, g.55.peg.2624, 1028307.3.peg.4066, 1028307.3.peg.4325, g.55.peg.1519, g.55.peg.159, 1028307.3.peg.2477, 1028307.3.peg.3227, 1028307.3.peg.44, g.55.peg.3347, g.55.peg.2658, g.55.peg.195, g.55.peg.1828, g.55.peg.1943, g.55.peg.414, 1028307.3.peg.1501, 1028307.3.peg.3393, g.55.peg.4126, g.55.peg.731, g.55.peg.2880, 1028307.3.peg.1662, 1028307.3.peg.588, 1028307.3.peg.1249, 1028307.3.peg.2120, 1028307.3.peg.2853, 1028307.3.peg.3782, g.55.peg.2384, g.55.peg.2889, g.55.peg.3659, g.55.peg.2316, g.55.peg.4038, 1028307.3.peg.1292